# Cardiolipin Biosynthesis CL(a-15:0/18:0/i-19:0/25:0) (SMP0239842)

Organism: Homo sapiens
Category: Metabolite Pathway / Metabolic

## Description
Cardiolipin (CL) is an important component of the inner mitochondrial membrane where it constitutes about 20% of the total lipid composition. It is essential for the optimal function of numerous enzymes that are involved in mitochondrial energy metabolism (Wikipedia). Cardiolipin biosynthesis occurs mainly in the mitochondria, but there also exists an alternative synthesis route for CDP-diacylglycerol that takes place in the endoplasmic reticulum. This second route may supplement this pathway. All membrane-localized enzymes are coloured dark green in the image. First, dihydroxyacetone phosphate (or glycerone phosphate) from glycolysis is used by the cytosolic enzyme glycerol-3-phosphate dehydrogenase [NAD(+)] to synthesize sn-glycerol 3-phosphate. Second, the mitochondrial outer membrane enzyme glycerol-3-phosphate acyltransferase esterifies an acyl-group to the sn-1 position of sn-glycerol 3-phosphate to form 1-acyl-sn-glycerol 3-phosphate (lysophosphatidic acid or LPA). Third, the enzyme 1-acyl-sn-glycerol-3-phosphate acyltransferase converts LPA into phosphatidic acid (PA or 1,2-diacyl-sn-glycerol 3-phosphate) by esterifying an acyl-group to the sn-2 position of the glycerol backbone. PA is then transferred to the inner mitochondrial membrane to continue cardiolipin synthesis. Fourth, magnesium-dependent phosphatidate cytidylyltransferase catalyzes the conversion of PA into CDP-diacylglycerol. Fifth, CDP-diacylglycerol--glycerol-3-phosphate 3-phosphatidyltransferase synthesizes phosphatidylglycerophosphate (PGP). Sixth, phosphatidylglycerophosphatase and protein-tyrosine phosphatase dephosphorylates PGP to form phosphatidylglycerol (PG). Last, cardiolipin synthase catalyzes the synthesis of cardiolipin by transferring a phosphatidyl group from a second CDP-diacylglycerol to PG. It requires a divalent metal cation cofactor.

## Proteins
Glycerol-3-phosphate dehydrogenase [NAD(+)], cytoplasmic (GPD1, P21695); 1-Acyl-sn-glycerol-3-phosphate acyltransferase epsilon (AGPAT5, Q9NUQ2); Phosphatidate cytidylyltransferase 2 (CDS2, O95674); CDP-diacylglycerol--glycerol-3-phosphate 3-phosphatidyltransferase, mitochondrial (PGS1, Q32NB8); Phosphatidylglycerophosphatase and protein-tyrosine phosphatase 1 (PTPMT1, Q8WUK0); Cardiolipin synthase (CRLS1, Q9UJA2); Glycerol-3-phosphate acyltransferase

## Genes in the diagram
GPAM

## Metabolites
Anteisopentadecanoyl-CoA; Coenzyme A; Cytidine monophosphate; Cytidine triphosphate; Dihydroxyacetone phosphate; Glycerol 3-phosphate; Hydrogen Ion; NAD; NADH; PG(16:0/16:0); Phosphate; Pyrophosphate; Stearoyl-CoA; Water

## Reactions among these elements
1. Dihydroxyacetone phosphate + NADH => Glycerol 3-phosphate + NAD; catalysed by Glycerol-3-phosphate dehydrogenase [NAD(+)], cytoplasmic (GPD1)

## References
PMID 16678169, PMID 21173190, PMID 22409430, PMID 16460752, PMID 24549054, PMID 7772607, PMID 14702039, PMID 17974005